AGORA2 Enterococcus faecalis DAPTO 516: Lysine metabolism
Organism: Enterococcus faecalis DAPTO 516
10 reactions and 14 genes.

1. N2-(D-1-carboxylethyl)-L-lysine:NADP+ oxidoreductase (L-lysine-forming)
   H2O + Lysopine + NADP+ <=> H+ + L-lysine + NADPH + Pyruvate  (cytosol)
   Genes: HMPREF9493_RS15255 or WP_002362189.1 or HMPREF9493_RS06180 or WP_002368192.1

2. lysine decarboxylase, EC 4.1.1.18
   H+ + L-lysine => 1,5-Diaminopentane + CO2  (cytosol)

3. 4-hydroxy-tetrahydrodipicolinate synthase
   L-Aspartate 4-semialdehyde + Pyruvate <=> 4-hydroxy-tetrahydrodipicolinate + H2O + H+  (cytosol)
   Genes: 749490.3.1500.peg or 749490.3.808.peg

4. 4-hydroxy-tetrahydrodipicolinate reductase
   4-hydroxy-tetrahydrodipicolinate + H+ + NADH <=> H2O + NAD+ + 2,3,4,5-Tetrahydrodipicolinate  (cytosol)
   Genes: 749490.3.1168.peg

5. L,L-diaminopimelate aminotransferase (irreversible)
   L-glutamate + H2O + H+ + 2,3,4,5-Tetrahydrodipicolinate => LL-2,6-Diaminoheptanedioate + 2-Oxoglutarate  (cytosol)
   Genes: 749490.3.196.peg

6. diaminopimelate epimerase, EC 5.1.1.7
   LL-2,6-Diaminoheptanedioate <=> meso-2,6-Diaminoheptanedioate  (cytosol)
   Genes: WP_002367903.1 or HMPREF9493_RS16640

7. Acetyl-L,L-diaminopimelate aminotransferase, EC 2.6.1.-
   2-Oxoglutarate + N6-Acetyl-LL-2,6-diaminoheptanedioate <=> N Acetyl L 2 amino 6 oxopimelate + L-glutamate  (cytosol)
   Genes: 749490.3.1521.peg or 749490.3.197.peg

8. 2,3,4,5-Tetrahydrodipicolinate:NAD+ oxidoreductase
   NAD+ + 2,3,4,5-Tetrahydrodipicolinate <=> 2,3-Dihydrodipicolinate + H+ + NADH  (cytosol)
   Genes: WP_002381057.1

9. dihydrodipicolinate reductase (NADPH), EC 1.3.1.26
   2,3-Dihydrodipicolinate + H+ + NADPH => NADP+ + 2,3,4,5-Tetrahydrodipicolinate  (cytosol)
   Genes: WP_002381057.1

10. N-acetyl-L,L-diaminopimelate deacetylase irreversible
   H2O + N6-Acetyl-LL-2,6-diaminoheptanedioate => LL-2,6-Diaminoheptanedioate + Acetate  (cytosol)
   Genes: 749490.3.2546_17.peg